AGORA2 Peptoniphilus nov ERR2221395: Peptide metabolism
Organism: Peptoniphilus nov ERR2221395
18 reactions and 3 genes.
Reactions are grouped by the subsystem they have in other AGORA2 strains.

1. Hydrolysis of L-alanyl-L-aspartate (ALAASP1c), EC 3.4.11.23
   L-alanyl-L-aspartate + H2O <-> L-alanine + L-aspartate  (cytoplasm)
   Genes: ERR2221395.contigs.RAST.CDS.260 or ERR2221395.contigs.RAST.CDS.839 or ERR2221395.contigs.RAST.CDS.1439

2. Hydrolysis of L-alanyl-L-glutamine (ALAGLN1c), EC 3.4.11.23
   L-alanyl-L-glutamine + H2O <-> L-alanine + L-glutamine  (cytoplasm)
   Genes: ERR2221395.contigs.RAST.CDS.260 or ERR2221395.contigs.RAST.CDS.839 or ERR2221395.contigs.RAST.CDS.1439

3. Hydrolysis of L-alanyl-L-glutamate (ALAGLU1c), EC 3.4.11.23
   L-alanyl-L-glutamate + H2O <-> L-alanine + L-glutamate  (cytoplasm)
   Genes: ERR2221395.contigs.RAST.CDS.260 or ERR2221395.contigs.RAST.CDS.839 or ERR2221395.contigs.RAST.CDS.1439

4. Hydrolysis of L-alanylglycine (ALAGLY1c), EC 3.4.11.23
   L-alanylglycine + H2O <-> L-alanine + Glycine  (cytoplasm)
   Genes: ERR2221395.contigs.RAST.CDS.260 or ERR2221395.contigs.RAST.CDS.839 or ERR2221395.contigs.RAST.CDS.1439

5. Hydrolysis of L-alanyl-L-histidine (ALAHIS1c), EC 3.4.11.23
   L-alanyl-L-histidine + H2O <-> L-alanine + L-histidine  (cytoplasm)
   Genes: ERR2221395.contigs.RAST.CDS.260 or ERR2221395.contigs.RAST.CDS.839 or ERR2221395.contigs.RAST.CDS.1439

6. Hydrolysis of L-alanyl-L-leucine (ALALEU1c), EC 3.4.11.23
   L-alanyl-L-leucine + H2O <-> L-alanine + L-leucine  (cytoplasm)
   Genes: ERR2221395.contigs.RAST.CDS.260 or ERR2221395.contigs.RAST.CDS.839 or ERR2221395.contigs.RAST.CDS.1439

7. Hydrolysis of L-alanyl-L-threonine (ALATHR1c), EC 3.4.11.23
   L-alanyl-L-threonine + H2O <-> L-alanine + L-threonine  (cytoplasm)
   Genes: ERR2221395.contigs.RAST.CDS.260 or ERR2221395.contigs.RAST.CDS.839 or ERR2221395.contigs.RAST.CDS.1439

8. Hydrolysis of L-methionyl-L-alanine (METALA1c), EC 3.4.11.23
   H2O + L-methionyl-L-alanine <-> L-alanine + L-methionine  (cytoplasm)
   Genes: ERR2221395.contigs.RAST.CDS.260 or ERR2221395.contigs.RAST.CDS.839 or ERR2221395.contigs.RAST.CDS.1439

9. Hydrolysis of Glycyl-L-methionine (GLYMET1c), EC 3.4.11.23
   Glycyl-L-methionine + H2O <-> Glycine + L-methionine  (cytoplasm)
   Genes: ERR2221395.contigs.RAST.CDS.260 or ERR2221395.contigs.RAST.CDS.839 or ERR2221395.contigs.RAST.CDS.1439

10. Hydrolysis of Glycyl-L-asparagine (GLYASN1c), EC 3.4.11.23
   Glycyl-L-asparagine + H2O <-> L-asparagine + Glycine  (cytoplasm)
   Genes: ERR2221395.contigs.RAST.CDS.260 or ERR2221395.contigs.RAST.CDS.839 or ERR2221395.contigs.RAST.CDS.1439

11. Hydrolysis of Glycyl-L-aspartate (GLYASP1c), EC 3.4.11.23
   Glycyl-L-aspartate + H2O <-> L-aspartate + Glycine  (cytoplasm)
   Genes: ERR2221395.contigs.RAST.CDS.260 or ERR2221395.contigs.RAST.CDS.839 or ERR2221395.contigs.RAST.CDS.1439

12. Hydrolysis of Glycyl-L-glutamine (GLYGLN1c), EC 3.4.11.23
   Glycyl-L-glutamine + H2O <-> L-glutamine + Glycine  (cytoplasm)
   Genes: ERR2221395.contigs.RAST.CDS.260 or ERR2221395.contigs.RAST.CDS.839 or ERR2221395.contigs.RAST.CDS.1439

13. Hydrolysis of Glycyl-L-glutamate (GLYGLU1c), EC 3.4.11.23
   Glycyl-L-glutamate + H2O <-> L-glutamate + Glycine  (cytoplasm)
   Genes: ERR2221395.contigs.RAST.CDS.260 or ERR2221395.contigs.RAST.CDS.839 or ERR2221395.contigs.RAST.CDS.1439

14. Hydrolysis of Glycylleucine (GLYLEUHYDROc), EC 3.4.11.2
   Glycylleucine + H2O <-> Glycine + L-leucine  (cytoplasm)
   Genes: ERR2221395.contigs.RAST.CDS.260 or ERR2221395.contigs.RAST.CDS.839 or ERR2221395.contigs.RAST.CDS.1439

15. Hydrolysis of Glycylphenylalanine (GLYPHEHYc), EC 3.4.11.2
   Glycylphenylalanine + H2O <-> Glycine + L-phenylalanine  (cytoplasm)
   Genes: ERR2221395.contigs.RAST.CDS.260 or ERR2221395.contigs.RAST.CDS.839 or ERR2221395.contigs.RAST.CDS.1439

16. Hydrolysis of Prolylglycine (GLYPROPRO1c), EC 3.4.13.18
   Glycylproline + H2O <-> Glycine + L-proline  (cytoplasm)
   Genes: ERR2221395.contigs.RAST.CDS.260 or ERR2221395.contigs.RAST.CDS.839 or ERR2221395.contigs.RAST.CDS.1439

17. Hydrolysis of Glycyl-L-tyrosine (GLYTYR1c), EC 3.4.11.23
   Glycyl-L-tyrosine + H2O <-> Glycine + L-tyrosine  (cytoplasm)
   Genes: ERR2221395.contigs.RAST.CDS.260 or ERR2221395.contigs.RAST.CDS.839 or ERR2221395.contigs.RAST.CDS.1439

18. Gly-Cys aminopeptidase (AMPTASEGC)
   Gly-Cys + H2O -> L-cysteine + Glycine  (cytoplasm)
   Genes: ERR2221395.contigs.RAST.CDS.260 or ERR2221395.contigs.RAST.CDS.839 or ERR2221395.contigs.RAST.CDS.1439